Lysine degradation in an organism or community that the file does not name
Subsystem of gapfilled_cpd00201_c0 (C-CoMP-STC/GEM-mit1002), a genome-scale metabolic model of an organism or community that the file does not name. It holds 10 reactions and 2 genes.
The model file names no subsystems; reactions are grouped by the subsystem or pathway that their identifiers have in BiGG, VMH, KEGG or MetaCyc, so a group may be only a fragment of its pathway.

- L-Lysine <=> L-beta-Lysine in the cytosol. L-Lysine 2,3-aminomutase (EC 5.4.3.2), encoded by 661.
- NADH + H+ + Crotonyl-CoA => NAD + Butyryl-CoA in the cytosol. Butanoyl-CoA:(acceptor) 2,3-oxidoreductase (EC 1.3.1.44, 1.3.8.1), encoded by 3377.
- Butyryl-CoA + Acetoacetate <=> Butyrate + Acetoacetyl-CoA in the cytosol. Butanoyl-CoA:acetoacetate CoA-transferase (EC 2.8.3.9), no gene assigned.
- 2-Oxo-6-aminocaproate => H2O + H+ + delta1-Piperideine-2-carboxylate in the cytosol. 6-Amino-2-oxohexanoate cyclation, no gene assigned.
- H2O + 5-Aminopentanamide => NH3 + 5-Aminopentanoate in the cytosol. 5-Aminopentanamide amidohydrolase (EC 3.5.1.30), no gene assigned.
- 2-Oxoglutarate + 5-Aminopentanoate <=> L-Glutamate + 5-Oxopentanoate in the cytosol. 5-Aminopentanoate:2-oxoglutarate aminotransferase (EC 2.6.1.48), no gene assigned.
- H2O + NAD + 5-Oxopentanoate <=> NADH + 2 H+ + Glutarate in the cytosol. glutarate-semialdehyde:NAD+ oxidoreductase (EC 1.2.1.20), no gene assigned.
- O2 + L-Pipecolate => H2O2 + H+ + delta1-Piperideine-6-L-carboxylate in the cytosol. L-Pipecolate:oxygen 1,6-oxidoreductase (EC 1.5.3.7), no gene assigned.
- L-Lysine <=> D-Lysine in the cytosol. lysine racemase (EC 5.1.1.5, 5.1.1.9), no gene assigned.
- L-Lysine + H+ => CO2 + Cadaverine in the cytosol. L-lysine carboxy-lyase (cadaverine-forming) (EC 4.1.1.18), no gene assigned.

Genes: 661, 3377